One subsystem of Path2Models BMID000000141792, a genome-scale metabolic model of Rhodococcus equi (strain 103S): 2 reactions and 8 genes.
The model assigns no subsystems; reactions are grouped by the KEGG pathway of their KEGG reaction, so a group may be only a fragment of its pathway. Arrows are two-way because the pipeline did not curate directions.

1. Urea amidohydrolase, EC 3.5.1.5
   2 H(+) + urea + H2O ⇌ CO(2) + 2 NH4(+)  (intracellular)
   Genes: REQ_45390 or REQ_45410 or MetaCyc_GHKP_4393_MONOMER or MetaCyc_GHKP_4395_MONOMER

2. urea-1-carboxylate amidohydrolase, EC 3.5.1.54
   3 H(+) + urea-1-carboxylate + H2O ⇌ 2 CO(2) + 2 NH4(+)  (intracellular)
   Genes: REQ_15710 or MetaCyc_GHKP_608_MONOMER or MetaCyc_GHKP_610_MONOMER or MetaCyc_GHKP_2039_MONOMER

Genes: REQ_45390, REQ_45410, MetaCyc_GHKP_4393_MONOMER, MetaCyc_GHKP_4395_MONOMER, REQ_15710, MetaCyc_GHKP_608_MONOMER, MetaCyc_GHKP_610_MONOMER, MetaCyc_GHKP_2039_MONOMER

Subsystem: Atrazine degradation